SRR9221959.asm1 (Gibbons-Lab/2021_microbiome_course_data): Alternate Carbon, Ascorbate and Aldarate Metabolism
Organism: an organism or community that the file does not name
3 reactions and 1 gene.
The model file names no subsystems; reactions are grouped by the subsystem or pathway that their identifiers have in BiGG, VMH, KEGG or MetaCyc, so a group may be only a fragment of its pathway.

- 2,5-diketo-D-gluconate + H+ + NADPH → 2-Dehydro-D-gluconate + NADP+ in the cytosol. 2 5 diketo D gluconate reductase, encoded by k79_138_68.
- 2 5 Dioxopentanoate + H2O + NADP+ ⇌ 2-Oxoglutarate + 2 H+ + NADPH in the cytosol. Ketoglutarate semialdehyde dehydrogenase, no gene assigned.
- D-Galacturonate + H2O + NAD+ ⇌ D-Galactarate + 2 H+ + NADH in the cytosol. Galacturonate dehydrogenase, no gene assigned.